One subsystem of AGORA2 Mycobacterium avium subsp paratuberculosis JQ5, a genome-scale metabolic model of Mycobacterium avium subsp paratuberculosis JQ5, version 2.01: 21 reactions and 8 genes.
Reactions are grouped by the subsystem they have in other AGORA2 strains.

reaction | equation | compartment | EC | gene rule | PMID
Hydroxybenzoate octaprenyltransferase | 4-hydroxybenzoate + all-trans-Octaprenyl diphosphate -> 3-Octaprenyl-4-hydroxybenzoate + Diphosphate | cytoplasm | 2.5.1.39 | - | -
Octaprenyl-hydroxybenzoate decarboxylase | 3-Octaprenyl-4-hydroxybenzoate + proton -> 2-Octaprenylphenol + Carbon dioxide | cytoplasm | 4.1.1.- | GYW_RS0123130 | -
R04987 | 2-Octaprenylphenol + proton + Nicotinamide adenine dinucleotide phosphate - reduced + O2 -> 2-Octaprenyl-6-hydroxyphenol + Water + Nicotinamide adenine dinucleotide phosphate | cytoplasm | 1.14.13.- | GYW_RS0107575 | -
2-octaprenyl-6-hydroxyphenol methylase | 2-Octaprenyl-6-hydroxyphenol + S-Adenosyl-L-methionine -> 2-Octaprenyl-6-methoxyphenol + S-Adenosyl-L-homocysteine + proton | cytoplasm | 2.1.1.222, 2.1.1.64 | WP_009977502.1 or WP_031350157.1 | -
2-octaprenyl-6-methoxyphenol hydroxylase (anaerobic) | 2-Octaprenyl-6-methoxyphenol + 2 ATP + 3 Water + Nicotinamide adenine dinucleotide -> 2-Octaprenyl-6-methoxy-1,4-benzoquinol + 2 ADP + 3 proton + Nicotinamide adenine dinucleotide - reduced + 2 hydrogenphosphate | cytoplasm | 1.14.13.- | - | -
2-Octaprenyl-6-methoxy-benzoquinol methylase | 2-Octaprenyl-6-methoxy-1,4-benzoquinol + S-Adenosyl-L-methionine -> 2-Octaprenyl-3-methyl-6-methoxy- 1,4-benzoquinol + S-Adenosyl-L-homocysteine + proton | cytoplasm | 2.1.1.201 | - | -
2-Octaprenyl-3-methyl-6-methoxy-1,4-benzoquinol hydroxylase (anaerobic) | 2-Octaprenyl-3-methyl-6-methoxy- 1,4-benzoquinol + 2 ATP + 3 Water + Nicotinamide adenine dinucleotide -> 2-Octaprenyl-3-methyl-5-hydroxy-6-methoxy-1,4-benzoquinol + 2 ADP + 3 proton + Nicotinamide adenine dinucleotide - reduced + 2 hydrogenphosphate | cytoplasm | 1.14.13.- | - | -
3-Dimethylubiquinonol 3-methyltransferase | 2-Octaprenyl-3-methyl-5-hydroxy-6-methoxy-1,4-benzoquinol + S-Adenosyl-L-methionine -> S-Adenosyl-L-homocysteine + proton + Ubiquinol-8 | cytoplasm | 2.1.1.64 | - | -
S-adenosylmethione:2-demthylmenaquinone methyltransferase (menaquinone 7), reversed | S-Adenosyl-L-homocysteine + proton + Menaquinone 7 -> 2-Demethylmenaquinone 7 + S-Adenosyl-L-methionine | cytoplasm | 2.1.1.163 | - | -
1,4-dihydroxy-2-naphthoate polyprenyltransferase | 2-Demethylmenaquinone 7 + Carbon dioxide + Nicotinamide adenine dinucleotide - reduced + Diphosphate -> 1,4-Dihydroxy-2-naphthoate + all-trans-Heptaprenyl diphosphate + Nicotinamide adenine dinucleotide | cytoplasm | 2.5.1.74 | - | -
1,4-dihydroxy-2-naphthoate octaprenyltransferase | 1,4-Dihydroxy-2-naphthoate + proton + all-trans-Octaprenyl diphosphate -> 2-Demethylmenaquinol 8 + Carbon dioxide + Diphosphate | cytoplasm | 2.5.1.74 | - | -
S-adenosylmethione:2-demthylmenaquinole methyltransferase (menaquinone 8) | 2-Demethylmenaquinol 8 + S-Adenosyl-L-methionine -> S-Adenosyl-L-homocysteine + proton + Menaquinol 8 | cytoplasm | 2.1.1.163 | - | -
2-heptaprenyl-1,4-naphthoquinone methyltransferase (EC 2.1.1.163) | S-Adenosyl-L-methionine + Demethylphylloquinone <-> S-Adenosyl-L-homocysteine + proton + phylloquinone | cytoplasm | 2.1.1.- | WP_009977502.1 or WP_031350157.1 | -
2-Octaprenylphenol hydroxylase (anaerobic) | 2-Octaprenylphenol + 2 ATP + 3 Water + Nicotinamide adenine dinucleotide -> 2-Octaprenyl-6-hydroxyphenol + 2 ADP + 3 proton + Nicotinamide adenine dinucleotide - reduced + 2 hydrogenphosphate | cytoplasm | - | - | -
isochorismate synthase | chorismate <-> Isochorismate | cytoplasm | 5.4.99.6 | - | -
2 succinyl 6 hydroxy 2 4 cyclohexadiene 1 carboxylate synthase | 2-Oxoglutarate + proton + Isochorismate <-> 2-Succinyl-6-hydroxy-2,4-cyclohexadiene-1-carboxylate + Carbon dioxide + Pyruvate | cytoplasm | 4.2.99.20, 2.2.1.9 | - | -
O-succinylbenzoate-CoA synthase | 2-Succinyl-6-hydroxy-2,4-cyclohexadiene-1-carboxylate -> Water + o-Succinylbenzoate | cytoplasm | 4.2.1.- | - | -
o-succinylbenzoate-CoA ligase | ATP + Coenzyme A + o-Succinylbenzoate -> AMP + Diphosphate + O-Succinylbenzoyl-CoA | cytoplasm | 6.2.1.26 | - | -
1,4-dihydroxy-2-naphthoyl-CoA synthase | proton + O-Succinylbenzoyl-CoA -> 1,4-Dihydroxy-2-naphthoyl-CoA + Water | cytoplasm | - | GYW_RS0108015 or GYW_RS0114020 or WP_016705945.1 | -
naphthoate synthase | O-Succinylbenzoyl-CoA -> Coenzyme A + 1,4-Dihydroxy-2-naphthoate | cytoplasm | 4.1.3.36 | GYW_RS0108015 or GYW_RS0114020 or WP_016705945.1 | -
2-succinyl-6-hydroxy-2,4-cyclohexadiene-1-carboxylate synthase | 2-Succinyl-5-enolpyruvyl-6-hydroxy-3-cyclohexene-1-carboxylate -> 2-Succinyl-6-hydroxy-2,4-cyclohexadiene-1-carboxylate + Pyruvate | cytoplasm | 4.2.99.20 | GYW_RS0107980 | -

Genes: GYW_RS0108015, GYW_RS0114020, WP_016705945.1, GYW_RS0107575, WP_009977502.1, WP_031350157.1, GYW_RS0123130, GYW_RS0107980

Subsystem: Ubiquinone and other terpenoid-quinone biosynthesis